One subsystem of genome-scale metabolic model for Pseudomonas aeruginosa PAO1 (medeirosfilho1/Integration-paeruginosa), a genome-scale metabolic model of Pseudomonas aeruginosa PAO1: 21 reactions and 24 genes.

- ATP + PRPP -> PPi + Phosphoribosyl-ATP in the cytosol. 1-(5-Phospho-D-ribosyl)-ATP:pyrophosphate phosphoribosyl-transferase (EC 2.4.2.17), encoded by (hisG [PA4449]) or (PA4939). PROTEIN_ASSOCIATION: HisG or PA4939
PROTEIN_CLASS: 2.4.2.17
SOURCE: iMO1056|Opt208964
DGR: 17.21
DGR_ERROR: 2.96
KEGG: R01071
METACYC: ATPPHOSPHORIBOSYLTRANS-RXN.c
BIGG: ATPPRT|ATPPRTr|HIS1
IMO1056: ATPPRT
KEGG_PATHWAY: Histidine metabolism
METACYC_PATHWAY: Amino-Acid-Biosynthesis|Biosynthesis|HISTIDINE-SYN|HISTSYN-PWY|IND-AMINO-ACID-SYN|PRPP-PWY
MODELSEED_PATHWAY: Scenario:Histidine Biosynthesis/PRPP to Histidine and AICAR
REFERENCES: null
- H2O + Phosphoribosyl-ATP -> PPi + Phosphoribosyl-AMP in the cytosol. Phosphoribosyl-ATP pyrophosphohydrolase (EC 3.6.1.31), encoded by hisE [PA5067]. PROTEIN_ASSOCIATION: HisE
PROTEIN_CLASS: 3.6.1.31
SOURCE: iMO1056|Opt208964
DGR: -27.3
DGR_ERROR: 0.75
KEGG: R04035
METACYC: HISTPRATPHYD-RXN.c
BIGG: HIS4_1|PRATPP
IMO1056: PRATPP
KEGG_PATHWAY: Histidine metabolism
METACYC_PATHWAY: Amino-Acid-Biosynthesis|Biosynthesis|HISTIDINE-SYN|HISTSYN-PWY|IND-AMINO-ACID-SYN|PRPP-PWY
MODELSEED_PATHWAY: Scenario:Histidine Biosynthesis/PRPP to Histidine and AICAR
REFERENCES: null
- H2O + Phosphoribosyl-AMP <-> phosphoribosylformiminoaicar-phosphate in the cytosol. 1-(5-phospho-D-ribosyl)-AMP 1,6-hydrolase (EC 3.5.4.19), encoded by hisI [PA5066]. PROTEIN_ASSOCIATION: HisI
PROTEIN_CLASS: 3.5.4.19
SOURCE: iMO1056|Opt208964
DGR: 4.04
DGR_ERROR: 4.77
KEGG: R04037
METACYC: HISTCYCLOHYD-RXN.c
BIGG: HIS4_2|PRAMPC
IMO1056: PRAMPC
KEGG_PATHWAY: Histidine metabolism
METACYC_PATHWAY: Amino-Acid-Biosynthesis|Biosynthesis|HISTIDINE-SYN|HISTSYN-PWY|IND-AMINO-ACID-SYN|PRPP-PWY
MODELSEED_PATHWAY: Scenario:Histidine Biosynthesis/PRPP to Histidine and AICAR
REFERENCES: null
- phosphoribosylformiminoaicar-phosphate <-> phosphoribulosylformimino-AICAR-phosphate in the cytosol. N-(5'-Phospho-D-ribosylformimino)-5-amino-1- (EC 5.3.1.16), encoded by hisA [PA5141]. PROTEIN_ASSOCIATION: HisA
PROTEIN_CLASS: 5.3.1.16
SOURCE: iMO1056|Opt208964
DGR: 10.15
DGR_ERROR: 1.3
KEGG: R04640
METACYC: PRIBFAICARPISOM-RXN.c
BIGG: PRMICI|PRMICIi
IMO1056: PRMICIi
KEGG_PATHWAY: Histidine metabolism
METACYC_PATHWAY: Amino-Acid-Biosynthesis|Biosynthesis|HISTIDINE-SYN|HISTSYN-PWY|IND-AMINO-ACID-SYN|PRPP-PWY
MODELSEED_PATHWAY: Scenario:Histidine Biosynthesis/PRPP to Histidine and AICAR;Scenario:Tryptophan synthesis/Chorismate to Tryptophan
REFERENCES: null
- L-Glutamine + phosphoribulosylformimino-AICAR-phosphate -> L-Glutamate + H+ + D-erythro-imidazol-glycerol-phosphate + AICAR in the cytosol. Imidazole-glycerol-3-phosphate synthase (EC 2.4.2.-, 4.1.3.-, 4.3.2.10), encoded by (hisF2 [PA3151] and hisH2 [PA3152]) or (hisF1 [PA5140] and hisH1 [PA5142]). PROTEIN_ASSOCIATION: (HisF2 and HisH2) or (HisF1 and HisH1)
PROTEIN_CLASS: 2.4.2.-|4.1.3.-
SOURCE: iMO1056|Opt208964
DGR: -35.06
DGR_ERROR: 3.43
KEGG: R04558
METACYC: GLUTAMIDOTRANS-RXN.c
BIGG: IG3PS
IMO1056: IG3PS
KEGG_PATHWAY: Histidine metabolism
METACYC_PATHWAY: Amino-Acid-Biosynthesis|Biosynthesis|HISTIDINE-SYN|HISTSYN-PWY|IND-AMINO-ACID-SYN|PRPP-PWY
MODELSEED_PATHWAY: Scenario:Histidine Biosynthesis/PRPP to Histidine and AICAR
REFERENCES: null
- L-Glutamate + imidazole acetol-phosphate <-> 2-Oxoglutarate + L-histidinol-phosphate in the cytosol. 5-Amino-2-oxopentanoate:2-oxoglutarate aminotransferase (EC 2.6.1.9), encoded by (PA2531) or (hisC2 [PA3165]) or (hisC1 [PA4447]). PROTEIN_ASSOCIATION: PA2531 or HisC2 or HisC1
PROTEIN_CLASS: 2.6.1.9
SOURCE: iMO1056|Opt208964
DGR: -2.46
DGR_ERROR: 0.18
KEGG: R03243
METACYC: HISTAMINOTRANS-RXN.c
BIGG: HIS5|HSTPT|HSTPTr
IMO1056: HSTPT
KEGG_PATHWAY: Histidine metabolism
METACYC_PATHWAY: Amino-Acid-Biosynthesis|Biosynthesis|HISTIDINE-SYN|HISTSYN-PWY|IND-AMINO-ACID-SYN|PRPP-PWY
MODELSEED_PATHWAY: Scenario:Histidine Biosynthesis/PRPP to Histidine and AICAR
REFERENCES: null
- H2O + L-histidinol-phosphate -> Phosphate + H+ + L-Histidinol in the cytosol. L-Histidinol-phosphate phosphohydrolase (EC 3.1.3.15), encoded by PA0006. PROTEIN_ASSOCIATION: PA0006
PROTEIN_CLASS: 3.1.3.15
SOURCE: iMO1056|Opt208964
DGR: 7.21
DGR_ERROR: 0.74
KEGG: R03013
METACYC: HISTIDPHOS-RXN.c
BIGG: HIS2|HISTP
IMO1056: HISTP
KEGG_PATHWAY: Histidine metabolism
METACYC_PATHWAY: Amino-Acid-Biosynthesis|Biosynthesis|HISTIDINE-SYN|HISTSYN-PWY|IND-AMINO-ACID-SYN|PRPP-PWY
MODELSEED_PATHWAY: Scenario:Histidine Biosynthesis/PRPP to Histidine and AICAR
REFERENCES: null
- NAD + L-Histidinol <-> NADH + H+ + L-Histidinal in the cytosol. L-Histidinol:NAD+ oxidoreductase (EC 1.1.1.23), encoded by hisD [PA4448]. PROTEIN_ASSOCIATION: HisD
PROTEIN_CLASS: 1.1.1.23
SOURCE: Opt208964
DGR: 5.22
DGR_ERROR: 1.07
KEGG: R03012
METACYC: HISTOLDEHYD-RXN.c
BIGG: null
IMO1056: null
KEGG_PATHWAY: Histidine metabolism
METACYC_PATHWAY: Amino-Acid-Biosynthesis|Biosynthesis|HISTIDINE-SYN|HISTSYN-PWY|IND-AMINO-ACID-SYN|PRPP-PWY
MODELSEED_PATHWAY: Scenario:Histidine Biosynthesis/PRPP to Histidine and AICAR
REFERENCES: null
- H2O + NAD + L-Histidinal <-> NADH + 2 H+ + L-Histidine in the cytosol. L-Histidinal:NAD+ oxidoreductase (EC 1.1.1.23), encoded by hisD [PA4448]. PROTEIN_ASSOCIATION: HisD
PROTEIN_CLASS: 1.1.1.23
SOURCE: Opt208964
DGR: -9.8
DGR_ERROR: 1.18
KEGG: R01163
METACYC: HISTALDEHYD-RXN.c
BIGG: null
IMO1056: null
KEGG_PATHWAY: Histidine metabolism
METACYC_PATHWAY: Amino-Acid-Biosynthesis|Biosynthesis|HISTIDINE-SYN|HISTSYN-PWY|IND-AMINO-ACID-SYN|PRPP-PWY
MODELSEED_PATHWAY: Scenario:Histidine Biosynthesis/PRPP to Histidine and AICAR
REFERENCES: null
- NH3 + Urocanate <-> L-Histidine in the cytosol. L-Histidine ammonia-lyase (EC 4.3.1.3), encoded by (PA5093) or (hutH [PA5098]). PROTEIN_ASSOCIATION: PA5093 or HutH
PROTEIN_CLASS: 4.3.1.3
SOURCE: iMO1056|Opt208964
DGR: -0.19
DGR_ERROR: 0.89
KEGG: R01168
METACYC: HISTIDINE-AMMONIA-LYASE-RXN.c
BIGG: HISD|HISD1r
IMO1056: HISD1r
KEGG_PATHWAY: Histidine metabolism
METACYC_PATHWAY: Amino-Acid-Degradation|Degradation|HISDEG-PWY|HISHP-PWY|HISTIDINE-DEG|PWY-5028|PWY-5030
MODELSEED_PATHWAY: Scenario:Histidine Degradation/Histidine to Glutamate
REFERENCES: null
- D-erythro-imidazol-glycerol-phosphate -> H2O + imidazole acetol-phosphate in the cytosol. D-erythro-1-(Imidazol-4-yl)glycerol 3-phosphate hydro-lyase (EC 4.2.1.19), encoded by hisB [PA5143]. PROTEIN_ASSOCIATION: HisB
PROTEIN_CLASS: 4.2.1.19
SOURCE: iMO1056|Opt208964
DGR: -10.63
DGR_ERROR: 0.67
KEGG: R03457
METACYC: IMIDPHOSDEHYD-RXN.c
BIGG: IGPDH
IMO1056: IGPDH
KEGG_PATHWAY: Histidine metabolism
METACYC_PATHWAY: Amino-Acid-Biosynthesis|Biosynthesis|HISTIDINE-SYN|HISTSYN-PWY|IND-AMINO-ACID-SYN|PRPP-PWY
MODELSEED_PATHWAY: Scenario:Histidine Biosynthesis/PRPP to Histidine and AICAR
REFERENCES: null
- H2O + Urocanate <-> 4-Imidazolone-5-propanoate in the cytosol. 4,5-Dihydro-4-oxo-5-imidazolepropanoate hydro-lyase (EC 4.2.1.49), encoded by hutU [PA5100]. PROTEIN_ASSOCIATION: HutU
PROTEIN_CLASS: 4.2.1.49
SOURCE: iMO1056|Opt208964
DGR: 12.3
DGR_ERROR: 1.1
KEGG: R02914
METACYC: UROCANATE-HYDRATASE-RXN.c
BIGG: URCN
IMO1056: URCN
KEGG_PATHWAY: Histidine metabolism
METACYC_PATHWAY: Amino-Acid-Degradation|Degradation|HISDEG-PWY|HISHP-PWY|HISTIDINE-DEG|PWY-5028|PWY-5030
MODELSEED_PATHWAY: Scenario:Histidine Degradation/Histidine to Glutamate
REFERENCES: null
- H2O + 4-Imidazolone-5-propanoate -> N-Formimino-L-glutamate in the cytosol. 4-imidazolone-5-propanoate amidohydrolase (EC 3.5.2.7), encoded by hutI [PA5092]. PROTEIN_ASSOCIATION: HutI
PROTEIN_CLASS: 3.5.2.7
SOURCE: iMO1056|Opt208964
DGR: -4.65
DGR_ERROR: 1.79
KEGG: R02288
METACYC: IMIDAZOLONEPROPIONASE-RXN.c
BIGG: IZPN
IMO1056: IZPN
KEGG_PATHWAY: Histidine metabolism
METACYC_PATHWAY: Amino-Acid-Degradation|Degradation|HISDEG-PWY|HISHP-PWY|HISTIDINE-DEG|PWY-5028|PWY-5030
MODELSEED_PATHWAY: Scenario:Histidine Degradation/Histidine to Glutamate
REFERENCES: null
- H2O + N-Formimino-L-glutamate -> L-Glutamate + Formamide in the cytosol. N-Formimino-L-glutamate formiminohydrolase (EC 3.5.3.8), encoded by (PA3175) or (hutG [PA5091]). PROTEIN_ASSOCIATION: PA3175 or HutG
PROTEIN_CLASS: 3.5.3.8
SOURCE: iMO1056|Opt208964
DGR: 21.38
DGR_ERROR: 1.59
KEGG: R02285
METACYC: FORMIMINOGLUTAMASE-RXN.c
BIGG: FGLU
IMO1056: FGLU
KEGG_PATHWAY: Histidine metabolism
METACYC_PATHWAY: Amino-Acid-Degradation|Degradation|HISDEG-PWY|HISTIDINE-DEG
MODELSEED_PATHWAY: Scenario:Histidine Degradation/Histidine to Glutamate
REFERENCES: null
- H2O + N-Formimino-L-glutamate <-> NH3 + N-Formyl-L-glutamate in the cytosol. N-Formimino-L-glutamate iminohydrolase (EC 3.5.3.13), encoded by PA5106. PROTEIN_ASSOCIATION: PA5106
PROTEIN_CLASS: 3.5.3.13
SOURCE: iMO1056|Opt208964
DGR: 2.82
DGR_ERROR: 1.57
KEGG: R02286
METACYC: null
BIGG: FORGLUIH|FORMD
IMO1056: FORMD
KEGG_PATHWAY: Histidine metabolism
METACYC_PATHWAY: null
MODELSEED_PATHWAY: Scenario:Histidine Degradation/Histidine to Glutamate
REFERENCES: null
- H2O + N-Formyl-L-glutamate -> L-Glutamate + Formate in the cytosol. N-Formyl-L-glutamate amidohydrolase (EC 3.5.1.68), encoded by hutG [PA5091]. PROTEIN_ASSOCIATION: HutG
PROTEIN_CLASS: 3.5.1.68
SOURCE: Opt208964
DGR: 0.74
DGR_ERROR: 0.98
KEGG: R00525
METACYC: null
BIGG: NFORGLUAH
IMO1056: null
KEGG_PATHWAY: Histidine metabolism|Glyoxylate and dicarboxylate metabolism
METACYC_PATHWAY: null
MODELSEED_PATHWAY: Scenario:Histidine Degradation/Histidine to Glutamate
REFERENCES: null
- H2O + O2 + Histamine -> NH3 + H2O2 + Imidazole acetaldehyde in the cytosol. Histamine:oxygen oxidoreductase(deaminating) (EC 1.4.3.22), encoded by PA4548. PROTEIN_ASSOCIATION: PA4548
PROTEIN_CLASS: 1.4.3.-
SOURCE: Curation
DGR: -24.02
DGR_ERROR: 1.04
KEGG: R02150
METACYC: RXN-9600.c
BIGG: null
IMO1056: null
KEGG_PATHWAY: Histidine metabolism
METACYC_PATHWAY: Histamine degradation
MODELSEED_PATHWAY: null
REFERENCES: null
- NADH + O2 + H+ + 4-Imidazoleacetate -> H2O + NAD + Imidazolone acetate in the cytosol. imidazole-4-acetate,NADH:oxygen oxidoreductase (5-hydroxylating) (EC 1.14.13.5), encoded by null. PMID 390101. PROTEIN_ASSOCIATION: null
PROTEIN_CLASS: 1.14.13.5
SOURCE: Curation
DGR: -109.35
DGR_ERROR: 1.29
KEGG: R04066
METACYC: IMIDAZOLEACETATE-4-MONOOXYGENASE-RXN.c
BIGG: null
IMO1056: null
KEGG_PATHWAY: Histidine metabolism
METACYC_PATHWAY: null
MODELSEED_PATHWAY: null
REFERENCES: PMID:390101
- H2O + Imidazolone acetate -> N-Formimino-L-aspartate in the cytosol. rxn02942 (EC 3.5.2.-), encoded by null. PROTEIN_ASSOCIATION: null
PROTEIN_CLASS: 3.5.2.-
SOURCE: Curation
DGR: 4.65
DGR_ERROR: 1.79
KEGG: R04214
METACYC: null
BIGG: null
IMO1056: null
KEGG_PATHWAY: Histidine metabolism
METACYC_PATHWAY: null
MODELSEED_PATHWAY: null
REFERENCES: null
- H2O + N-Formimino-L-aspartate -> NH3 + N-Formyl-L-aspartate in the cytosol. N-Formimino-L-aspartate iminohydrolase (EC 3.5.3.5), encoded by null. PROTEIN_ASSOCIATION: null
PROTEIN_CLASS: 3.5.3.5
SOURCE: Curation
DGR: 2.82
DGR_ERROR: 1.57
KEGG: R03188
METACYC: FORMIMINOASPARTATE-DEIMINASE-RXN.c
BIGG: null
IMO1056: null
KEGG_PATHWAY: Histidine metabolism
METACYC_PATHWAY: null
MODELSEED_PATHWAY: null
REFERENCES: null
- H2O + N-Formyl-L-aspartate -> L-Aspartate + Formate in the cytosol. N-Formyl-L-aspartate amidohydrolase (EC 3.5.1.15, 3.5.1.8), encoded by null. PROTEIN_ASSOCIATION: null
PROTEIN_CLASS: 3.5.1.8|3.5.1.15
SOURCE: Curation
DGR: 0.74
DGR_ERROR: 0.98
KEGG: R00526
METACYC: FORMYLASPARTATE-DEFORMYLASE-RXN.c
BIGG: null
IMO1056: null
KEGG_PATHWAY: Histidine metabolism
METACYC_PATHWAY: null
MODELSEED_PATHWAY: null
REFERENCES: null

Subsystem: Histidine metabolism